Cardiolipin Biosynthesis CL(a-13:0/i-17:0/a-17:0/i-15:0) (SMP0046931, PW047837)

Organism: Homo sapiens
Category: Disease

Summary:
Cardiolipin (CL) is an important component of the inner mitochondrial membrane where it constitutes about 20% of the total lipid composition. It is essential for the optimal function of numerous enzymes that are involved in mitochondrial energy metabolism. (Wikipedia) Cardiolipin biosynthesis occurs mainly in the mitochondria, but there also exists an alternative synthesis route for CDP-diacylglycerol that takes place in the endoplasmic reticulum. This second route may supplement this pathway. All membrane-localized enzymes are coloured dark green in the image. First, dihydroxyacetone phosphate (or glycerone phosphate) from glycolysis is used by the cytosolic enzyme glycerol-3-phosphate dehydrogenase [NAD(+)] to synthesize sn-glycerol 3-phosphate. Second, the mitochondrial outer membrane enzyme glycerol-3-phosphate acyltransferase esterifies an acyl-group to the sn-1 position of sn-glycerol 3-phosphate to form 1-acyl-sn-glycerol 3-phosphate (lysophosphatidic acid or LPA). Third, the enzyme 1-acyl-sn-glycerol-3-phosphate acyltransferase converts LPA into phosphatidic acid (PA or 1,2-diacyl-sn-glycerol 3-phosphate) by esterifying an acyl-group to the sn-2 position of the glycerol backbone. PA is then transferred to the inner mitochondrial membrane to continue cardiolipin synthesis. Fourth, magnesium-dependent phosphatidate cytidylyltransferase catalyzes the conversion of PA into CDP-diacylglycerol. Fifth, CDP-diacylglycerol--glycerol-3-phosphate 3-phosphatidyltransferase synthesizes phosphatidylglycerophosphate (PGP). Sixth, phosphatidylglycerophosphatase and protein-tyrosine phosphatase dephosphorylates PGP to form phosphatidylglycerol (PG). Last, cardiolipin synthase catalyzes the synthesis of cardiolipin by transferring a phosphatidyl group from a second CDP-diacylglycerol to PG. It requires a divalent metal cation cofactor. Newly synthesized cardiolipins undergo remodeling, a process carried out by the enzyme tafazzin. A mutated tafazzin gene disrupts this post-synthetic remodeling and causes Barth syndrome (BTHS), an X-linked human disease (PMID: 16973164). BTHS patients seem to lack acyl specificity and consequently, many potential cardiolipin species can exist (PMID: 16226238).

Reactions:
1. NADH + Dihydroxyacetone phosphate + Hydrogen Ion => NAD + Glycerol 3-phosphate; catalyst: Glycerol-3-phosphate dehydrogenase [NAD(+)], cytoplasmic (GPD1)
2. Anteisotridecanoyl-CoA + Glycerol 3-phosphate => Coenzyme A + LPA(a-13:0/0:0); catalyst: Glycerol-3-phosphate acyltransferase 1, mitochondrial (GPAM)
3. Isoheptadecanoyl-CoA + LPA(a-13:0/0:0) => Coenzyme A + PA(a-13:0/i-17:0); catalyst: 1-acyl-sn-glycerol-3-phosphate acyltransferase epsilon (AGPAT5)
4. Cytidine triphosphate + PA(a-13:0/i-17:0) => CDP-DG(a-13:0/i-17:0) + Pyrophosphate; catalyst: Phosphatidate cytidylyltransferase 2 (CDS2); EC 2.7.7.41
5. CDP-DG(a-13:0/i-17:0) + Glycerol 3-phosphate => Cytidine monophosphate + PGP(a-13:0/i-17:0); catalyst: CDP-diacylglycerol--glycerol-3-phosphate 3-phosphatidyltransferase, mitochondrial (PGS1); EC 2.7.8.5
6. Water + PGP(a-13:0/i-17:0) => Phosphate + PG(a-13:0/i-17:0); catalyst: Phosphatidylglycerophosphatase and protein-tyrosine phosphatase 1 (PTPMT1)
7. CDP-DG(a-17:0/i-15:0) + PG(a-13:0/i-17:0) => Cytidine monophosphate + CL(a-13:0/i-17:0/a-17:0/i-15:0); catalyst: Cardiolipin synthase (CRLS1)

Linked pathways:
Glycolysis via Dihydroxyacetone phosphate

Proteins:
Phosphatidate cytidylyltransferase 2 (CDS2, O95674); Cardiolipin synthase (CRLS1, Q9UJA2); CDP-diacylglycerol--glycerol-3-phosphate 3-phosphatidyltransferase, mitochondrial (PGS1, Q32NB8); Glycerol-3-phosphate acyltransferase 1, mitochondrial (GPAM, Q9HCL2); Glycerol-3-phosphate dehydrogenase [NAD(+)], cytoplasmic (GPD1, P21695); Phosphatidylglycerophosphatase and protein-tyrosine phosphatase 1 (PTPMT1, Q8WUK0); 1-acyl-sn-glycerol-3-phosphate acyltransferase epsilon (AGPAT5, Q9NUQ2)

Metabolites:
Anteisotridecanoyl-CoA; CDP-DG(a-13:0/i-17:0); CDP-DG(a-17:0/i-15:0); CL(a-13:0/i-17:0/a-17:0/i-15:0); Coenzyme A; Cytidine monophosphate; Cytidine triphosphate; Dihydroxyacetone phosphate; Glycerol 3-phosphate; Hydrogen Ion; Isoheptadecanoyl-CoA; LPA(a-13:0/0:0); NAD; NADH; PA(a-13:0/i-17:0); PG(a-13:0/i-17:0); PGP(a-13:0/i-17:0); Phosphate; Pyrophosphate; Water

References:
PMID 16678169, PMID 21173190, PMID 22409430, PMID 18238778, PMID 16460752, PMID 24549054, PMID 7772607, PMID 14702039, PMID 17974005